AGORA2 Streptococcus pneumoniae GA49542: Heme synthesis
Organism: Streptococcus pneumoniae GA49542
7 reactions and 2 genes.

reaction | equation | compartment | EC | gene rule | PMID
FCLTc: Ferrochelatase, Cytosol | Fe2+ + Protoporphyrin -> 2 H+ + Protoheme | cytosol | - | CN72_RS07930 | -
G1SAT: glutamate-1-semialdehyde aminotransferase | L-Glutamate 1-semialdehyde <-> 5-Amino-4-oxopentanoate | cytosol | 5.4.3.8 | - | -
PPBNGS: Porphobilinogen Synthase | 2 5-Amino-4-oxopentanoate -> 2 H2O + H+ + Porphobilinogen | cytosol | 4.2.1.24 | - | -
HMBS: Hydroxymethylbilane Synthase | H2O + 4 Porphobilinogen -> Hydroxymethylbilane + 4 Ammonium | cytosol | 2.5.1.61, 4.3.1.8 | - | -
UPP3S: Uroporphyrinogen-Iii Synthase | Hydroxymethylbilane -> H2O + Uroporphyrinogen III | cytosol | 4.2.1.75 | - | -
UPPDC1: Uroporphyrinogen Decarboxylase (Uroporphyrinogen Iii) | 4 H+ + Uroporphyrinogen III -> 4 CO2 + Coproporphyrinogen III | cytosol | 4.1.1.37 | - | -
CPPPGO: Coproporphyrinogen Oxidase (O2 Required) | Coproporphyrinogen III + 2 H+ + O2 -> 2 CO2 + 2 H2O + Protoporphyrinogen IX | cytosol | 1.3.3.3 | CN72_RS09645 | -